One subsystem of AGORA2 Lactobacillus rhamnosus ATCC 21052, a genome-scale metabolic model of Lactobacillus rhamnosus ATCC 21052, version 2.01: 13 reactions and 18 genes.
Reactions are grouped by the subsystem they have in other AGORA2 strains.

- H2O + Lactose 6-phosphate ⇌ 6-Phospho-D-galactose + D-glucose in the cytoplasm. 6-phospho-beta-galactosidase (EC 3.2.1.85), no gene assigned.
- H2O + Lactose 6-phosphate ⇌ 6-Phospho-D-galactose + beta D-glucose in the cytoplasm. 6-phospho-beta-galactosidase (EC 3.2.1.85), encoded by HMPREF0541_RS11230 or WP_005684147.1 or HMPREF0541_RS03640 or WP_005710182.1.
- 6-Phospho-D-galactose ⇌ D-Tagatose 6-phosphate in the cytoplasm. galactose-6-phosphate isomerase (EC 5.3.1.26), encoded by HMPREF0541_RS03550 or HMPREF0541_RS03555.
- 2-Dehydro-3-deoxy-D-galactonate 6-phosphate ⇌ Glyceraldehyde 3-phosphate + Pyruvate in the cytoplasm. 2-dehydro-3-deoxy-6-phosphogalactonate aldolase (EC 4.1.2.21), encoded by WP_005714437.1 or WP_005684183.1.
- D-Tagatose 1,6-biphosphate ⇌ Dihydroxyacetone phosphate + Glyceraldehyde 3-phosphate in the cytoplasm. Tagatose-bisphosphate aldolase (EC 4.1.2.40), encoded by HMPREF0541_RS10845.
- D-Tagatose 1-phosphate ⇌ Dihydroxyacetone phosphate + D-Glyceraldehyde in the cytoplasm. D-Tagatose 1-Phosphate D-Glyceraldehyde-3-Phosphate-Lyase, no gene assigned.
- ATP + D-Galactose → ADP + D-galactopyranose 1-phosphate + H+ in the cytoplasm. Galactokinase (EC 2.7.1.6), encoded by HMPREF0541_RS03630 or EL173_RS03205 [WP_005684144.1].
- D-galactopyranose 1-phosphate + H+ + UTP ⇌ Diphosphate + UDP-D-galactose(2-) in the cytoplasm. Galactose-1-Phosphate Uridylyltransferase (EC 2.7.7.10, 2.7.7.64), encoded by WP_005712532.1 or HMPREF0541_RS03620.
- UDPglucose ⇌ UDP-D-galactose(2-) in the cytoplasm. UDPglucose 4-Epimerase (EC 5.1.3.2), encoded by HMPREF0541_RS02335 or HMPREF0541_RS03625.
- D-galactopyranose 1-phosphate + UDPglucose ⇌ D-Glucose 1-phosphate + UDP-D-galactose(2-) in the cytoplasm. UDPglucose-Hexose-1-Phosphate Uridylyltransferase (EC 2.7.7.12), no gene assigned.
- D-Glucose 1-phosphate + H+ + UTP ⇌ Diphosphate + UDPglucose in the cytoplasm. UTP-Glucose-1-Phosphate Uridylyltransferase (EC 2.7.7.9), encoded by WP_005711297.1 or HMPREF0541_RS07690.
- ATP + D-tagatose → ADP + H+ + D-Tagatose 1-phosphate in the cytoplasm. Ketohexokinase (D-Tagatose), no gene assigned.
- 1,4-Lactone + H2O ⇌ 4-Hydroxyacid + H+ in the cytoplasm. 1,4-Lactone hydroxyacylhydrolase, encoded by WP_005711040.1.

Genes: HMPREF0541_RS11230, WP_005684147.1, HMPREF0541_RS03640, WP_005710182.1, WP_005714437.1, WP_005684183.1, HMPREF0541_RS03550, HMPREF0541_RS03555, HMPREF0541_RS03630, EL173_RS03205, WP_005712532.1, HMPREF0541_RS03620, WP_005711297.1, HMPREF0541_RS07690, WP_005711040.1, HMPREF0541_RS10845, HMPREF0541_RS02335, HMPREF0541_RS03625

Subsystem: Galactose metabolism